Fructose and mannose metabolism in Streptococcus mutans 11A1
Subsystem of AGORA2 Streptococcus mutans 11A1, a genome-scale metabolic model of Streptococcus mutans 11A1, version 2.01. It holds 14 reactions and 24 genes.

- beta-D-fructofuranose 2,6-bisphosphate(4-) + Water -> D-Fructose 6-phosphate + hydrogenphosphate in the cytosol. Fructose-2, 6-Bisphosphate 2-Phosphatase (EC 3.1.3.46), encoded by SMU3_RS00585. KEGG R02731; MetaNetX MNXR99466.
- D-Mannitol 1-phosphate + Nicotinamide adenine dinucleotide <-> D-Fructose 6-phosphate + proton + Nicotinamide adenine dinucleotide - reduced in the cytosol. mannitol-1-phosphate 5-dehydrogenase (EC 1.1.1.17), encoded by (WP_002274197.1 or SMU3_RS07455) or (WP_002274197.1 or SMU3_RS07455). MetaNetX MNXR83262.
- D-Mannose 6-phosphate <-> D-Fructose 6-phosphate in the cytosol. Mannose-6-Phosphate Isomerase (EC 5.3.1.8), encoded by SMU3_RS04425 or WP_002270695.1. KEGG R01819; MetaNetX MNXR101382.
- Nicotinamide adenine dinucleotide + D-Sorbitol 6-phosphate <-> D-Fructose 6-phosphate + proton + Nicotinamide adenine dinucleotide - reduced in the cytosol. sorbitol-6-phosphate dehydrogenase (EC 1.1.1.140), encoded by (WP_002266502.1 or SMU3_RS01880) or (SMU3_RS01880 or WP_002266502.1). MetaNetX MNXR84172.
- ATP + L-fucose -> ADP + L-Fucose 1-phosphate + proton in the cytosol. Fucokinase (EC 2.7.1.52), encoded by WP_002274351.1 or SMU3_RS03180 or pfkB [WP_002263695.1] or SMU3_RS04720. MetaNetX MNXR99595.
- ATP + D-Mannose -> ADP + proton + D-Mannose 6-phosphate in the cytosol. Hexokinase (D-Mannose:ATP) (EC 2.7.1.1, 2.7.1.7), no gene assigned. Rhea 11031; KEGG R01326; MetaNetX MNXR95795.
- Water + mannotriose (beta-1,4) <-> D-Galactose + Melibiose in the cytosol. Alpha-galactosidase (EC 3.2.1.22), encoded by SMU3_RS04940 or WP_002274337.1. MetaNetX MNXR79744.
- Nicotinamide adenine dinucleotide + D-glucitol -> D-Fructose + proton + Nicotinamide adenine dinucleotide - reduced in the cytosol. D-Sorbitol Dehydrogenase (D-Fructose Producing) (EC 1.1.1.14, 1.1.1.15), no gene assigned. KEGG R00875; MetaNetX MNXR104283.
- ATP + D-Fructose -> ADP + D-Fructose 6-phosphate + proton in the cytosol. Hexokinase (D-Fructose:ATP) (EC 2.7.1.1, 2.7.1.4), encoded by SMU3_RS04420 or WP_002268412.1. KEGG R00867; MetaNetX MNXR100614.
- ATP + D-Fructose -> ADP + D-Fructose 1-phosphate + proton in the cytosol. Ketohexokinase (EC 2.7.1.3), encoded by SMU3_RS07190. Rhea 18148; KEGG R00866; MetaNetX MNXR100936.
- D-Fructose 1-phosphate <-> Dihydroxyacetone phosphate + D-Glyceraldehyde in the cytosol. D-Fructose 1-Phosphate D-Glyceraldehyde-3-Phosphate-Lyase (EC 4.1.2.13), encoded by SMU3_RS06120 or SMU3_RS03750. Rhea 30854; KEGG R02568; MetaNetX MNXR99460.
- ATP + D-Glyceraldehyde -> ADP + Glyceraldehyde 3-phosphate + proton in the cytosol. Triokinase (EC 2.7.1.28), encoded by SMU3_RS08435 or WP_002274148.1. KEGG R01059; MetaNetX MNXR104940.
- D-glucose <-> D-Fructose in the cytosol. xylose isomerase (EC 5.3.1.5), encoded by I6L88_RS07480 [WP_002266501.1] or SMU3_RS01885. MetaNetX MNXR93649.
- Water + Nicotinamide adenine dinucleotide + Salicylaldehyde <-> 2 proton + Nicotinamide adenine dinucleotide - reduced + Salicylic acid, o-Hydroxybenzoic acid in the cytosol. salicylaldehyde:NAD+ oxidoreductase, encoded by SMU3_RS07710 or I6L88_RS04405 [WP_002263802.1].

Genes: SMU3_RS06120, SMU3_RS03750, SMU3_RS00585, WP_002274351.1, SMU3_RS03180, pfkB, SMU3_RS04720, SMU3_RS04420, WP_002268412.1, SMU3_RS07190, WP_002274197.1, SMU3_RS07455, SMU3_RS04425, WP_002270695.1, SMU3_RS04940, WP_002274337.1, WP_002266502.1, SMU3_RS01880, SMU3_RS07710, I6L88_RS04405, SMU3_RS08435, WP_002274148.1, I6L88_RS07480, SMU3_RS01885